Glycerophospholipid metabolism in an organism or community that the file does not name
Subsystem of C_saccharolyticum (cdanielmachado/carveme_paper), a genome-scale metabolic model of an organism or community that the file does not name. It holds 97 reactions and 12 genes.
The model file names no subsystems; reactions are grouped by the subsystem or pathway that their identifiers have in BiGG, VMH, KEGG or MetaCyc, so a group may be only a fragment of its pathway.

reaction | equation | compartment | EC | gene rule | PMID
2AGPEAT161: 2-acyl-glycerophospho-ethanolamine acyltransferase (n-C16:1) | 2-Acyl-sn-glycero-3-phosphoethanolamine (n-C16:1) + ATP + Hexadecenoate (n-C16:1) -> AMP + Phosphatidylethanolamine (dihexadec-9enoyl, n-C16:1) + Diphosphate | cytosol | - | - | -
2AGPEAT180: 2-acyl-glycerophospho-ethanolamine acyltransferase (n-C18:0) | 2-Acyl-sn-glycero-3-phosphoethanolamine (n-C18:0) + ATP + Octadecanoate (n-C18:0) -> AMP + Phosphatidylethanolamine (dioctadecanoyl, n-C18:0) + Diphosphate | cytosol | 2.3.1.40 | - | -
2AGPGAT160: 2-acyl-glycerophospho-glycerol acyltransferase (n-C16:0) | 2-Acyl-sn-glycero-3-phosphoglycerol (n-C16:0) + ATP + Hexadecanoate (n-C16:0) -> AMP + Phosphatidylglycerol (dihexadecanoyl, n-C16:0) + Diphosphate | cytosol | - | - | -
2AGPGAT161: 2-acyl-glycerophospho-glycerol acyltransferase (n-C16:1) | 2-Acyl-sn-glycero-3-phosphoglycerol (n-C16:1) + ATP + Hexadecenoate (n-C16:1) -> AMP + Phosphatidylglycerol (dihexadec-9-enoyl, n-C16:1) + Diphosphate | cytosol | - | - | -
2AGPGAT180: 2-acyl-glycerophospho-glycerol acyltransferase (n-C18:0) | 2-Acyl-sn-glycero-3-phosphoglycerol (n-C18:0) + ATP + Octadecanoate (n-C18:0) -> AMP + Phosphatidylglycerol (dioctadecanoyl, n-C18:0) + Diphosphate | cytosol | - | - | -
ACPPAT140: Acyl-(acyl carrier protein):phosphate acyltransferase (C14:0) | H+ + Myristoyl-ACP (n-C14:0ACP) + Phosphate -> Acyl carrier protein + Tetradecanoyl-phosphate (n-C14:0) | cytosol | - | - | -
APG3PAT140: Acyl-phosphate:glycerol-3-phosphate acyltransferase (C14:0) | Glycerol 3-phosphate + Tetradecanoyl-phosphate (n-C14:0) -> 1-tetradecanoyl-sn-glycerol 3-phosphate + H+ + Phosphate | cytosol | - | ADL04675_1 | -
AGPAT140: 1-tetradecanoyl-sn-glycerol 3-phosphate O-acyltransferase (n-C14:0) | 1-tetradecanoyl-sn-glycerol 3-phosphate + Myristoyl-ACP (n-C14:0ACP) -> Acyl carrier protein + 1,2-ditetradecanoyl-sn-glycerol 3-phosphate | cytosol | 2.3.1.51 | ADL03085_1 | -
DASYN140: CDP-diacylglycerol synthetase (n-C14:0) | CTP + H+ + 1,2-ditetradecanoyl-sn-glycerol 3-phosphate -> CDP-1,2-ditetradecanoylglycerol + Diphosphate | cytosol | 2.7.7.41 | ADL04440_1 or ADL05514_1 | -
PGSA140: Phosphatidylglycerol synthase (n-C14:0) | CDP-1,2-ditetradecanoylglycerol + Glycerol 3-phosphate -> CMP + H+ + Phosphatidylglycerophosphate (ditetradecanoyl, n-C14:0) | cytosol | - | ADL04529_1 or ADL06112_1 | -
APH140: Acylphosphatase (C14:0) | H2O + Tetradecanoyl-phosphate (n-C14:0) -> 2 H+ + Phosphate + Tetradecanoate (n-C14:0) | cytosol | - | ADL04450_1 | -
2AGPEAT140: 2-acyl-glycerophospho-ethanolamine acyltransferase (n-C14:0) | 2-Acyl-sn-glycero-3-phosphoethanolamine (n-C14:0) + ATP + Tetradecanoate (n-C14:0) -> AMP + Phosphatidylethanolamine (ditetradecanoyl, n-C14:0) + Diphosphate | cytosol | - | - | -
2AGPGAT140: 2-acyl-glycerophospho-glycerol acyltransferase (n-C14:0) | 2-Acyl-sn-glycero-3-phosphoglycerol (n-C14:0) + ATP + Tetradecanoate (n-C14:0) -> AMP + Phosphatidylglycerol (ditetradecanoyl, n-C14:0) + Diphosphate | cytosol | - | - | -
ACPPAT141: Acyl-(acyl carrier protein):phosphate acyltransferase (C14:1) | H+ + Phosphate + Cis-tetradec-7-enoyl-[acyl-carrier protein] (n-C14:1) -> Acyl carrier protein + Tetradecanoyl-phosphate (n-C14:1) | cytosol | - | - | -
APG3PAT141: Acyl-phosphate:glycerol-3-phosphate acyltransferase (C14:1) | Glycerol 3-phosphate + Tetradecanoyl-phosphate (n-C14:1) -> 1-tetradec-7-enoyl-sn-glycerol 3-phosphate + H+ + Phosphate | cytosol | - | ADL04675_1 | -
AGPAT141: 1-tetradec-7-enoyl-sn-glycerol 3-phosphate O-acyltransferase (n-C14:1) | 1-tetradec-7-enoyl-sn-glycerol 3-phosphate + Cis-tetradec-7-enoyl-[acyl-carrier protein] (n-C14:1) -> Acyl carrier protein + 1,2-ditetradec-7-enoyl-sn-glycerol 3-phosphate | cytosol | 2.3.1.51 | - | -
DASYN141: CDP-diacylglycerol synthetase (n-C14:1) | CTP + H+ + 1,2-ditetradec-7-enoyl-sn-glycerol 3-phosphate -> CDP-1,2-ditetradec-7-enoylglycerol + Diphosphate | cytosol | 2.7.7.41 | ADL04440_1 | -
PGSA141: Phosphatidylglycerol synthase (n-C14:1) | CDP-1,2-ditetradec-7-enoylglycerol + Glycerol 3-phosphate -> CMP + H+ + Phosphatidylglycerophosphate (ditetradec-7-enoyl, n-C14:1) | cytosol | - | ADL06112_1 | -
APH141: Acylphosphatase (C14:1) | H2O + Tetradecanoyl-phosphate (n-C14:1) -> 2 H+ + Phosphate + Tetradecenoate (n-C14:1) | cytosol | - | ADL04450_1 | -
2AGPEAT141: 2-acyl-glycerophospho-ethanolamine acyltransferase (n-C14:1) | 2-Acyl-sn-glycero-3-phosphoethanolamine (n-C14:1) + ATP + Tetradecenoate (n-C14:1) -> AMP + Phosphatidylethanolamine (ditetradec-7-enoyl, n-C14:1) + Diphosphate | cytosol | - | - | -
2AGPGAT141: 2-acyl-glycerophospho-glycerol acyltransferase (n-C14:1) | 2-Acyl-sn-glycero-3-phosphoglycerol (n-C14:1) + ATP + Tetradecenoate (n-C14:1) -> AMP + Phosphatidylglycerol (ditetradec-7-enoyl, n-C14:1) + Diphosphate | cytosol | - | - | -
ACPPAT181: Acyl-(acyl carrier protein):phosphate acyltransferase (C18:1) | H+ + Cis-octadec-11-enoyl-[acyl-carrier protein] (n-C18:1) + Phosphate -> Acyl carrier protein + Octadecanoyl-phosphate (n-C18:1) | cytosol | - | - | -
APG3PAT181: Acyl-phosphate:glycerol-3-phosphate acyltransferase (C18:1) | Glycerol 3-phosphate + Octadecanoyl-phosphate (n-C18:1) -> 1-octadec-11-enoyl-sn-glycerol 3-phosphate + H+ + Phosphate | cytosol | - | ADL04675_1 | -
AGPAT181: 1-octadec-7-enoyl-sn-glycerol 3-phosphate O-acyltransferase (n-C18:1) | 1-octadec-11-enoyl-sn-glycerol 3-phosphate + Cis-octadec-11-enoyl-[acyl-carrier protein] (n-C18:1) -> Acyl carrier protein + 1,2-dioctadec-11-enoyl-sn-glycerol 3-phosphate | cytosol | 2.3.1.51 | ADL03085_1 | -
DASYN181: CDP-diacylglycerol synthetase (n-C18:1) | CTP + H+ + 1,2-dioctadec-11-enoyl-sn-glycerol 3-phosphate -> CDP-1,2-dioctadec-11-enoylglycerol + Diphosphate | cytosol | 2.7.7.41 | ADL04440_1 or ADL05514_1 | -
PGSA181: Phosphatidylglycerol synthase (n-C18:1) | CDP-1,2-dioctadec-11-enoylglycerol + Glycerol 3-phosphate -> CMP + H+ + Phosphatidylglycerophosphate (dioctadec-11-enoyl, n-C18:1) | cytosol | 2.7.8.5 | ADL04529_1 or ADL06112_1 | -
PGPP181: Phosphatidylglycerol phosphate phosphatase (n-C18:1) | H2O + Phosphatidylglycerophosphate (dioctadec-11-enoyl, n-C18:1) -> Phosphatidylglycerol (dioctadec-11-enoyl, n-C18:1) + Phosphate | cytosol | 3.1.3.27 | - | -
APH181: Acylphosphatase (C18:1) | H2O + Octadecanoyl-phosphate (n-C18:1) -> 2 H+ + Octadecenoate (n-C18:1) + Phosphate | cytosol | - | ADL04450_1 | -
2AGPEAT181: 2-acyl-glycerophospho-ethanolamine acyltransferase (n-C18:1) | 2-Acyl-sn-glycero-3-phosphoethanolamine (n-C18:1) + ATP + Octadecenoate (n-C18:1) -> AMP + Phosphatidylethanolamine (dioctadec-11-enoyl, n-C18:1) + Diphosphate | cytosol | - | - | -
DAGK161: Diacylglycerol kinase (n-C16:1) | 1,2-Diacyl-sn-glycerol (dihexadec-9-enoyl, n-C16:1) + ATP -> ADP + H+ + 1,2-dihexadec-9-enoyl-sn-glycerol 3-phosphate | cytosol | - | - | -
DASYN161: CDP-diacylglycerol synthetase (n-C16:1) | CTP + H+ + 1,2-dihexadec-9-enoyl-sn-glycerol 3-phosphate -> CDP-1,2-dihexadec-9-enoylglycerol + Diphosphate | cytosol | 2.7.7.41 | ADL04440_1 or ADL05514_1 | -
PGSA161: Phosphatidylglycerol synthase (n-C16:1) | CDP-1,2-dihexadec-9-enoylglycerol + Glycerol 3-phosphate -> CMP + H+ + Phosphatidylglycerophosphate (dihexadec-9-enoyl, n-C16:1) | cytosol | 2.7.8.5 | ADL04529_1 or ADL06112_1 | -
PSSA161: Phosphatidylserine syntase (n-C16:1) | CDP-1,2-dihexadec-9-enoylglycerol + L-Serine -> CMP + H+ + Phosphatidylserine (dihexadec-9-enoyl, n-C16:1) | cytosol | 2.7.8.8 | - | -
PSD161: Phosphatidylserine decarboxylase (n-C16:1) | H+ + Phosphatidylserine (dihexadec-9-enoyl, n-C16:1) -> CO2 + Phosphatidylethanolamine (dihexadec-9enoyl, n-C16:1) | cytosol | 4.1.1.65 | - | -
DAGK180: Diacylglycerol kinase (n-C18:0) | 1,2-Diacyl-sn-glycerol (dioctadecanoyl, n-C18:0) + ATP -> ADP + H+ + 1,2-dioctadecanoyl-sn-glycerol 3-phosphate | cytosol | - | - | -
DASYN180: CDP-diacylglycerol synthetase (n-C18:0) | CTP + H+ + 1,2-dioctadecanoyl-sn-glycerol 3-phosphate -> CDP-1,2-dioctadecanoylglycerol + Diphosphate | cytosol | 2.7.7.41 | ADL04440_1 or ADL05514_1 | -
PGSA180: Phosphatidylglycerol synthase (n-C18:0) | CDP-1,2-dioctadecanoylglycerol + Glycerol 3-phosphate -> CMP + H+ + Phosphatidylglycerophosphate (dioctadecanoyl, n-C18:0) | cytosol | 2.7.8.5 | ADL04529_1 or ADL06112_1 | -
GPDDA2: Glycerophosphodiester phosphodiesterase (Glycerophosphoethanolamine) | Sn-Glycero-3-phosphoethanolamine + H2O -> Ethanolamine + Glycerol 3-phosphate + H+ | cytosol | 3.1.4.46 | ADL06597_1 or ADL06607_1 | -
G3PAT120: Glycerol-3-phosphate acyltransferase (C12:0) | Dodecanoyl-ACP (n-C12:0ACP) + Glycerol 3-phosphate -> 1-dodecanoyl-sn-glycerol 3-phosphate + Acyl carrier protein | cytosol | 2.3.1.15 | ADL04496_1 | -
AGPAT120: 1-tetradecanoyl-sn-glycerol 3-phosphate O-acyltransferase (n-C12:0) | 1-dodecanoyl-sn-glycerol 3-phosphate + Dodecanoyl-ACP (n-C12:0ACP) -> Acyl carrier protein + 1,2-didodecanoyl-sn-glycerol 3-phosphate | cytosol | 2.3.1.51 | ADL03085_1 | -
DASYN120: CDP-diacylglycerol synthetase (n-C12:0) | CTP + H+ + 1,2-didodecanoyl-sn-glycerol 3-phosphate -> CDP-1,2-didodecanoylglycerol + Diphosphate | cytosol | 2.7.7.41 | ADL04440_1 or ADL05514_1 | -
PGSA120: Phosphatidylglycerol synthase (n-C12:0) | CDP-1,2-didodecanoylglycerol + Glycerol 3-phosphate -> CMP + H+ + Phosphatidylglycerophosphate (didodecanoyl, n-C12:0) | cytosol | 2.7.8.5 | ADL04529_1 or ADL06112_1 | -
PGPP120: Phosphatidylglycerol phosphate phosphatase (n-C14:0) | H2O + Phosphatidylglycerophosphate (didodecanoyl, n-C12:0) -> Phosphatidylglycerol (didodecanoyl, n-C12:0) + Phosphate | cytosol | 3.1.3.27 | - | -
PSSA120: Phosphatidylserine syntase (n-C12:0) | CDP-1,2-didodecanoylglycerol + L-Serine -> CMP + H+ + Phosphatidylserine (didodecanoyl, n-C12:0) | cytosol | 2.7.8.8 | - | -
PSD120: Phosphatidylserine decarboxylase (n-C12:0) | H+ + Phosphatidylserine (didodecanoyl, n-C12:0) -> CO2 + Phosphatidylethanolamine (didodecanoyl, n-C12:0) | cytosol | 4.1.1.65 | - | -
G3PAT140: Glycerol-3-phosphate acyltransferase (C14:0) | Glycerol 3-phosphate + Myristoyl-ACP (n-C14:0ACP) -> 1-tetradecanoyl-sn-glycerol 3-phosphate + Acyl carrier protein | cytosol | 2.3.1.15 | ADL04496_1 | -
G3PAT160: Glycerol-3-phosphate acyltransferase (C16:0) | Glycerol 3-phosphate + Palmitoyl-ACP (n-C16:0ACP) -> 1-hexadecanoyl-sn-glycerol 3-phosphate + Acyl carrier protein | cytosol | 2.3.1.15 | ADL04496_1 | -
AGPAT160: 1-hexadecanoyl-sn-glycerol 3-phosphate O-acyltransferase (n-C16:0) | 1-hexadecanoyl-sn-glycerol 3-phosphate + Palmitoyl-ACP (n-C16:0ACP) -> Acyl carrier protein + 1,2-dihexadecanoyl-sn-glycerol 3-phosphate | cytosol | 2.3.1.51 | ADL03085_1 | -
DASYN160: CDP-diacylglycerol synthetase (n-C16:0) | CTP + H+ + 1,2-dihexadecanoyl-sn-glycerol 3-phosphate -> CDP-1,2-dihexadecanoylglycerol + Diphosphate | cytosol | 2.7.7.41 | ADL04440_1 or ADL05514_1 | -
PGSA160: Phosphatidylglycerol synthase (n-C16:0) | CDP-1,2-dihexadecanoylglycerol + Glycerol 3-phosphate -> CMP + H+ + Phosphatidylglycerophosphate (dihexadecanoyl, n-C16:0) | cytosol | 2.7.8.5 | ADL04529_1 or ADL06112_1 | -
PSSA160: Phosphatidylserine syntase (n-C16:0) | CDP-1,2-dihexadecanoylglycerol + L-Serine -> CMP + H+ + Phosphatidylserine (dihexadecanoyl, n-C16:0) | cytosol | 2.7.8.8 | - | -
PSD160: Phosphatidylserine decarboxylase (n-C16:0) | H+ + Phosphatidylserine (dihexadecanoyl, n-C16:0) -> CO2 + Phosphatidylethanolamine (dihexadecanoyl, n-C16:0) | cytosol | 4.1.1.65 | - | -
G3PAT161: Glycerol-3-phosphate acyltransferase (C16:1) | Glycerol 3-phosphate + Cis-hexadec-9-enoyl-[acyl-carrier protein] (n-C16:1) -> 1-hexadec-9-enoyl-sn-glycerol 3-phosphate + Acyl carrier protein | cytosol | 2.3.1.15 | ADL04496_1 | -
AGPAT161: 1-hexadec-7-enoyl-sn-glycerol 3-phosphate O-acyltransferase (n-C16:1) | 1-hexadec-9-enoyl-sn-glycerol 3-phosphate + Cis-hexadec-9-enoyl-[acyl-carrier protein] (n-C16:1) -> Acyl carrier protein + 1,2-dihexadec-9-enoyl-sn-glycerol 3-phosphate | cytosol | 2.3.1.51 | ADL03085_1 | -
G3PAT180: Glycerol-3-phosphate acyltransferase (C18:0) | Glycerol 3-phosphate + Octadecanoyl-ACP (n-C18:0ACP) -> 1-octadecanoyl-sn-glycerol 3-phosphate + Acyl carrier protein | cytosol | 2.3.1.15 | ADL04496_1 | -
AGPAT180: 1-octadecanoyl-sn-glycerol 3-phosphate O-acyltransferase (n-C18:0) | 1-octadecanoyl-sn-glycerol 3-phosphate + Octadecanoyl-ACP (n-C18:0ACP) -> Acyl carrier protein + 1,2-dioctadecanoyl-sn-glycerol 3-phosphate | cytosol | 2.3.1.51 | ADL03085_1 | -
G3PAT181: Glycerol-3-phosphate acyltransferase (C18:1) | Glycerol 3-phosphate + Cis-octadec-11-enoyl-[acyl-carrier protein] (n-C18:1) -> 1-octadec-11-enoyl-sn-glycerol 3-phosphate + Acyl carrier protein | cytosol | 2.3.1.15 | ADL04496_1 | -
G3PD1: Glycerol-3-phosphate dehydrogenase (NAD) | Glycerol 3-phosphate + Nicotinamide adenine dinucleotide <-> Dihydroxyacetone phosphate + H+ + Nicotinamide adenine dinucleotide - reduced | cytosol | 1.1.1.94 | ADL04674_1 or ADL06610_1 | -
LPLIPAL2G140: Lysophospholipase L2 (2-acylglycerophosphoglycerol, n-C14:0) | 2-Acyl-sn-glycero-3-phosphoglycerol (n-C14:0) + H2O -> Glycerophosphoglycerol + H+ + Tetradecanoate (n-C14:0) | cytosol | - | - | -
GPDDA4: Glycerophosphodiester phosphodiesterase (Glycerophosphoglycerol) | Glycerophosphoglycerol + H2O -> Glycerol + Glycerol 3-phosphate + H+ | cytosol | 3.1.4.46 | ADL06597_1 or ADL06607_1 | -
LPLIPAL2G141: Lysophospholipase L2 (2-acylglycerophosphoglycerol, n-C14:1) | 2-Acyl-sn-glycero-3-phosphoglycerol (n-C14:1) + H2O -> Glycerophosphoglycerol + H+ + Tetradecenoate (n-C14:1) | cytosol | - | - | -
PGPP120pp: Phosphatidylglycerol phosphate phosphatase (periplasm, n-C14:0) | H2O + Phosphatidylglycerophosphate (didodecanoyl, n-C12:0) -> Phosphatidylglycerol (didodecanoyl, n-C12:0) + Phosphate | periplasm | 3.1.3.27 | - | -
PLIPA2G120pp: Phospholipase A2 (phosphatidylglycerol, n-C12:0) (periplasm) | H2O + Phosphatidylglycerol (didodecanoyl, n-C12:0) -> 1-Acyl-sn-glycero-3-phosphoglycerol (n-C12:0) + Dodecanoate (n-C12:0) + H+ | periplasm | - | - | -
LPLIPAL1G120pp: Lysophospholipase L1 (2-acylglycerophosphoglycerol, n-C12:0) (periplasm) | 1-Acyl-sn-glycero-3-phosphoglycerol (n-C12:0) + H2O -> Dodecanoate (n-C12:0) + Glycerophosphoglycerol + H+ | periplasm | - | - | -
PGPP140pp: Phosphatidylglycerol phosphate phosphatase (periplasm, n-C14:0) | H2O + Phosphatidylglycerophosphate (ditetradecanoyl, n-C14:0) -> Phosphatidylglycerol (ditetradecanoyl, n-C14:0) + Phosphate | periplasm | - | - | -
PLIPA1G140pp: Phospholipase A1 (phosphatidylglycerol, n-C14:0) (periplasm) | H2O + Phosphatidylglycerol (ditetradecanoyl, n-C14:0) -> 2-Acyl-sn-glycero-3-phosphoglycerol (n-C14:0) + H+ + Tetradecanoate (n-C14:0) | periplasm | - | - | -
PGPP141pp: Phosphatidylglycerol phosphate phosphatase (periplasm, n-C14:1) | H2O + Phosphatidylglycerophosphate (ditetradec-7-enoyl, n-C14:1) -> Phosphatidylglycerol (ditetradec-7-enoyl, n-C14:1) + Phosphate | periplasm | - | - | -
PLIPA1G141pp: Phospholipase A1 (phosphatidylglycerol, n-C14:1) (periplasm) | H2O + Phosphatidylglycerol (ditetradec-7-enoyl, n-C14:1) -> 2-Acyl-sn-glycero-3-phosphoglycerol (n-C14:1) + H+ + Tetradecenoate (n-C14:1) | periplasm | - | - | -
PGPP160pp: Phosphatidylglycerol phosphate phosphatase (periplasm, n-C16:0) | H2O + Phosphatidylglycerophosphate (dihexadecanoyl, n-C16:0) -> Phosphatidylglycerol (dihexadecanoyl, n-C16:0) + Phosphate | periplasm | 3.1.3.27 | - | -
PLIPA1G160pp: Phospholipase A1 (phosphatidylglycerol, n-C16:0) (periplasm) | H2O + Phosphatidylglycerol (dihexadecanoyl, n-C16:0) -> 2-Acyl-sn-glycero-3-phosphoglycerol (n-C16:0) + H+ + Hexadecanoate (n-C16:0) | periplasm | - | - | -
PLIPA2G160pp: Phospholipase A2 (phosphatidylglycerol, n-C16:0) (periplasm) | H2O + Phosphatidylglycerol (dihexadecanoyl, n-C16:0) -> 1-Acyl-sn-glycero-3-phosphoglycerol (n-C16:0) + H+ + Hexadecanoate (n-C16:0) | periplasm | - | - | -
LPLIPAL1G160pp: Lysophospholipase L1 (2-acylglycerophosphoglycerol, n-C16:0) (periplasm) | 1-Acyl-sn-glycero-3-phosphoglycerol (n-C16:0) + H2O -> Glycerophosphoglycerol + H+ + Hexadecanoate (n-C16:0) | periplasm | - | - | -
PGPP161pp: Phosphatidylglycerol phosphate phosphatase (periplasm, n-C16:1) | H2O + Phosphatidylglycerophosphate (dihexadec-9-enoyl, n-C16:1) -> Phosphatidylglycerol (dihexadec-9-enoyl, n-C16:1) + Phosphate | periplasm | 3.1.3.27 | - | -
CLPNS161pp: Cardiolipin synthase (periplasmic, n-C16:1) | 2 Phosphatidylglycerol (dihexadec-9-enoyl, n-C16:1) <-> Cardiolipin (tetrahexadec-9-enoyl, n-C16:1) + Glycerol | periplasm | - | - | -
CLPNH161pp: Cardiolipin hydrolase (periplasm, n-C16:1) | Cardiolipin (tetrahexadec-9-enoyl, n-C16:1) + H2O -> H+ + 1,2-dihexadec-9-enoyl-sn-glycerol 3-phosphate + Phosphatidylglycerol (dihexadec-9-enoyl, n-C16:1) | periplasm | - | - | -
PAPA161pp: Phosphatidate phosphatase (periplasmic, n-C16:1) | H2O + 1,2-dihexadec-9-enoyl-sn-glycerol 3-phosphate -> 1,2-Diacyl-sn-glycerol (dihexadec-9-enoyl, n-C16:1) + Phosphate | periplasm | - | - | -
PLIPA1G161pp: Phospholipase A1 (phosphatidylglycerol, n-C16:1) (periplasm) | H2O + Phosphatidylglycerol (dihexadec-9-enoyl, n-C16:1) -> 2-Acyl-sn-glycero-3-phosphoglycerol (n-C16:1) + H+ + Hexadecenoate (n-C16:1) | periplasm | - | - | -
CLPNS180pp: Cardiolipin synthase (periplasmic, n-C18:0) | 2 Phosphatidylglycerol (dioctadecanoyl, n-C18:0) <-> Cardiolipin (tetraoctadecanoyl, n-C18:0) + Glycerol | periplasm | - | - | -
CLPNH180pp: Cardiolipin hydrolase (periplasm, n-C18:0) | Cardiolipin (tetraoctadecanoyl, n-C18:0) + H2O -> H+ + 1,2-dioctadecanoyl-sn-glycerol 3-phosphate + Phosphatidylglycerol (dioctadecanoyl, n-C18:0) | periplasm | - | - | -
PAPA180pp: Phosphatidate phosphatase (periplasmic, n-C18:0) | H2O + 1,2-dioctadecanoyl-sn-glycerol 3-phosphate -> 1,2-Diacyl-sn-glycerol (dioctadecanoyl, n-C18:0) + Phosphate | periplasm | - | - | -
PLIPA1G180pp: Phospholipase A1 (phosphatidylglycerol, n-C18:0) (periplasm) | H2O + Phosphatidylglycerol (dioctadecanoyl, n-C18:0) -> 2-Acyl-sn-glycero-3-phosphoglycerol (n-C18:0) + H+ + Octadecanoate (n-C18:0) | periplasm | - | - | -
PLIPA2G180pp: Phospholipase A2 (phosphatidylglycerol, n-C18:0) (periplasm) | H2O + Phosphatidylglycerol (dioctadecanoyl, n-C18:0) -> 1-Acyl-sn-glycero-3-phosphoglycerol (n-C18:0) + H+ + Octadecanoate (n-C18:0) | periplasm | - | - | -
LPLIPAL1G180pp: Lysophospholipase L1 (2-acylglycerophosphoglycerol, n-C18:0) (periplasm) | 1-Acyl-sn-glycero-3-phosphoglycerol (n-C18:0) + H2O -> Glycerophosphoglycerol + H+ + Octadecanoate (n-C18:0) | periplasm | - | - | -
PGPP180pp: Phosphatidylglycerol phosphate phosphatase (periplasm, n-C18:0) | H2O + Phosphatidylglycerophosphate (dioctadecanoyl, n-C18:0) -> Phosphatidylglycerol (dioctadecanoyl, n-C18:0) + Phosphate | periplasm | 3.1.3.27 | - | -
PGPP181pp: Phosphatidylglycerol phosphate phosphatase (periplasm, n-C18:1) | H2O + Phosphatidylglycerophosphate (dioctadec-11-enoyl, n-C18:1) -> Phosphatidylglycerol (dioctadec-11-enoyl, n-C18:1) + Phosphate | periplasm | 3.1.3.27 | - | -
PLIPA2G181pp: Phospholipase A2 (phosphatidylglycerol, n-C18:1) (periplasm) | H2O + Phosphatidylglycerol (dioctadec-11-enoyl, n-C18:1) -> 1-Acyl-sn-glycero-3-phosphoglycerol (n-C18:1) + H+ + Octadecenoate (n-C18:1) | periplasm | - | - | -
LPLIPAL1G181pp: Lysophospholipase L1 (2-acylglycerophosphoglycerol, n-C18:1) (periplasm) | 1-Acyl-sn-glycero-3-phosphoglycerol (n-C18:1) + H2O -> Glycerophosphoglycerol + H+ + Octadecenoate (n-C18:1) | periplasm | - | - | -
PLIPA1E140pp: Phospholipase A1 (phosphatidylethanolamine, n-C14:0) (periplasm) | H2O + Phosphatidylethanolamine (ditetradecanoyl, n-C14:0) -> 2-Acyl-sn-glycero-3-phosphoethanolamine (n-C14:0) + H+ + Tetradecanoate (n-C14:0) | periplasm | - | - | -
PLIPA1E141pp: Phospholipase A1 (phosphatidylethanolamine, n-C14:1) (periplasm) | H2O + Phosphatidylethanolamine (ditetradec-7-enoyl, n-C14:1) -> 2-Acyl-sn-glycero-3-phosphoethanolamine (n-C14:1) + H+ + Tetradecenoate (n-C14:1) | periplasm | - | - | -
PLIPA1E161pp: Phospholipase A1 (phosphatidylethanolamine, n-C16:1) (periplasm) | H2O + Phosphatidylethanolamine (dihexadec-9enoyl, n-C16:1) -> 2-Acyl-sn-glycero-3-phosphoethanolamine (n-C16:1) + H+ + Hexadecenoate (n-C16:1) | periplasm | - | - | -
PLIPA1E180pp: Phospholipase A1 (phosphatidylethanolamine, n-C18:0) (periplasm) | H2O + Phosphatidylethanolamine (dioctadecanoyl, n-C18:0) -> 2-Acyl-sn-glycero-3-phosphoethanolamine (n-C18:0) + H+ + Octadecanoate (n-C18:0) | periplasm | 3.1.1.32 | - | -
PLIPA1E181pp: Phospholipase A1 (phosphatidylethanolamine, n-C18:1) (periplasm) | H2O + Phosphatidylethanolamine (dioctadec-11-enoyl, n-C18:1) -> 2-Acyl-sn-glycero-3-phosphoethanolamine (n-C18:1) + H+ + Octadecenoate (n-C18:1) | periplasm | - | - | -
PLIPA2A140pp: Phospholipase A2 (phosphatidate, n-C14:0) (periplasm) | H2O + 1,2-ditetradecanoyl-sn-glycerol 3-phosphate -> 1-tetradecanoyl-sn-glycerol 3-phosphate + H+ + Tetradecanoate (n-C14:0) | periplasm | 3.1.1.4 | - | -
LPLIPAL1A140pp: Lysophospholipase L1 (2-acylglycerophosphotidate, n-C14:0) (periplasm) | 1-tetradecanoyl-sn-glycerol 3-phosphate + H2O -> Glycerol 3-phosphate + H+ + Tetradecanoate (n-C14:0) | periplasm | 3.1.1.5 | - | -
PLIPA2E120pp: Phospholipase A2 (phosphatidylethanolamine, n-C12:0) (periplasm) | H2O + Phosphatidylethanolamine (didodecanoyl, n-C12:0) -> 1-Acyl-sn-glycero-3-phosphoethanolamine (n-C12:0) + Dodecanoate (n-C12:0) + H+ | periplasm | - | - | -
LPLIPAL1E120pp: Lysophospholipase L1 (2-acylglycerophosphoethanolamine, n-C12:0) (periplasm) | 1-Acyl-sn-glycero-3-phosphoethanolamine (n-C12:0) + H2O -> Dodecanoate (n-C12:0) + Sn-Glycero-3-phosphoethanolamine + H+ | periplasm | - | - | -
SO3R: Sulfite reductase | 5 H+ + 3 Nicotinamide adenine dinucleotide - reduced + Sulfite -> 3 H2O + Hydrogen sulfide + 3 Nicotinamide adenine dinucleotide | cytosol | - | - | -

Genes: ADL03085_1, ADL04675_1, ADL04450_1, ADL04440_1, ADL05514_1, ADL04496_1, ADL04674_1, ADL06610_1, ADL06597_1, ADL06607_1, ADL04529_1, ADL06112_1